One subsystem of AGORA2 Gracilibacter sp BRH c7a, a genome-scale metabolic model of Gracilibacter sp BRH c7a, version 2.01: 15 reactions and 21 genes.
Reactions are grouped by the subsystem they have in other AGORA2 strains.

1. aspartate kinase, irreversible
   L-aspartate + ATP -> 4-Phospho-L-aspartate + ADP  (cytoplasm)
   Genes: Gracilibacter_sp_BRH_c7a.RAST.CDS.425

2. aspartate-semialdehyde dehydrogenase, EC 1.2.1.11
   L-Aspartate 4-semialdehyde + NADP+ + phosphate <-> 4-Phospho-L-aspartate + H+ + NADPH  (cytoplasm)
   Genes: Gracilibacter_sp_BRH_c7a.RAST.CDS.426
   MetaNetX MNXR832

3. homoserine dehydrogenase (NADH), EC 1.1.1.3
   L-homoserine + NAD+ <-> L-Aspartate 4-semialdehyde + H+ + NADH  (cytoplasm)
   Genes: Gracilibacter_sp_BRH_c7a.RAST.CDS.303 or Gracilibacter_sp_BRH_c7a.RAST.CDS.2255
   MetaNetX MNXR3044

4. homoserine dehydrogenase (NADPH), EC 1.1.1.3
   L-homoserine + NADP+ <-> L-Aspartate 4-semialdehyde + H+ + NADPH  (cytoplasm)
   Genes: Gracilibacter_sp_BRH_c7a.RAST.CDS.2255 or Gracilibacter_sp_BRH_c7a.RAST.CDS.303
   MetaNetX MNXR3045

5. homoserine kinase, EC 2.7.1.39
   ATP + L-homoserine -> ADP + H+ + O-phosphonato-L-homoserine(2-)  (cytoplasm)
   Genes: Gracilibacter_sp_BRH_c7a.RAST.CDS.304
   Rhea 13988; KEGG R01771; MetaNetX MNXR100737

6. Threonine Synthase, EC 4.2.3.1
   H2O + O-phosphonato-L-homoserine(2-) -> phosphate + L-threonine  (cytoplasm)
   Genes: Gracilibacter_sp_BRH_c7a.RAST.CDS.1250
   KEGG R01466; MetaNetX MNXR104846

7. Threonine Aldolase, EC 4.1.2.5
   L-threonine <-> Acetaldehyde + Glycine  (cytoplasm)
   Genes: Gracilibacter_sp_BRH_c7a.RAST.CDS.3392
   MetaNetX MNXR5055

8. glycine-cleavage complex, EC 1.4.4.2
   Glycine + H+ + Lipoylprotein -> S-Aminomethyldihydrolipoylprotein + CO2  (cytoplasm)
   Genes: Gracilibacter_sp_BRH_c7a.RAST.CDS.2623 or Gracilibacter_sp_BRH_c7a.RAST.CDS.2622
   MetaNetX MNXR55549

9. glycine cleavage complex, EC 2.1.2.10
   S-Aminomethyldihydrolipoylprotein + 5,6,7,8-Tetrahydrofolate -> Dihydrolipolprotein + 5,10-Methylenetetrahydrofolate + Ammonium  (cytoplasm)
   Genes: Gracilibacter_sp_BRH_c7a.RAST.CDS.2620 and Gracilibacter_sp_BRH_c7a.RAST.CDS.2621
   MetaNetX MNXR82977

10. glycine-cleavage complex, EC 1.8.1.4
   Dihydrolipolprotein + NAD+ -> H+ + Lipoylprotein + NADH  (cytoplasm)
   Genes: Gracilibacter_sp_BRH_c7a.RAST.CDS.2624 or (Gracilibacter_sp_BRH_c7a.RAST.CDS.2621 and unknown gene) or (Gracilibacter_sp_BRH_c7a.RAST.CDS.2622 and Gracilibacter_sp_BRH_c7a.RAST.CDS.2623 and Gracilibacter_sp_BRH_c7a.RAST.CDS.2621)
   MetaNetX MNXR2572

11. Glycine Hydroxymethyltransferase, Reversible, EC 2.1.2.1
   L-serine + 5,6,7,8-Tetrahydrofolate <-> Glycine + H2O + 5,10-Methylenetetrahydrofolate  (cytoplasm)
   Genes: Gracilibacter_sp_BRH_c7a.RAST.CDS.2531
   Rhea 15484; KEGG R00945; MetaNetX MNXR100142

12. L-threonine dehydrogenase, EC 1.1.1.103
   NAD+ + L-threonine -> L-2-amino-3-oxobutanoic acid + H+ + NADH  (cytoplasm)
   Genes: Gracilibacter_sp_BRH_c7a.RAST.CDS.3746 or Gracilibacter_sp_BRH_c7a.RAST.CDS.1112
   MetaNetX MNXR69968

13. 3-Phospho-D-glycerateNAD+ 2-oxidoreductase, EC 1.1.1.95
   3-Phospho-D-glycerate + NAD+ <-> 3-phosphonatooxypyruvate(3-) + H+ + NADH  (cytoplasm)
   Genes: Gracilibacter_sp_BRH_c7a.RAST.CDS.470 or Gracilibacter_sp_BRH_c7a.RAST.CDS.879 or Gracilibacter_sp_BRH_c7a.RAST.CDS.343 or Gracilibacter_sp_BRH_c7a.RAST.CDS.2000
   MetaNetX MNXR4184

14. Phosphoserine Phosphatase (L-Serine), EC 3.1.3.3
   H2O + O-Phospho-L-serine -> phosphate + L-serine  (cytoplasm)
   Genes: Gracilibacter_sp_BRH_c7a.RAST.CDS.1426
   Rhea 21211; KEGG R00582; MetaNetX MNXR103260

15. serine-pyruvate aminotransferase, EC 2.6.1.51
   Pyruvate + L-serine <-> L-alanine + 3-hydroxypyruvate  (cytoplasm)
   Genes: unknown gene and Gracilibacter_sp_BRH_c7a.RAST.CDS.1400
   KEGG R00585; MetaNetX MNXR104504

Genes: Gracilibacter_sp_BRH_c7a.RAST.CDS.426, Gracilibacter_sp_BRH_c7a.RAST.CDS.425, Gracilibacter_sp_BRH_c7a.RAST.CDS.2623, Gracilibacter_sp_BRH_c7a.RAST.CDS.2622, Gracilibacter_sp_BRH_c7a.RAST.CDS.2620, Gracilibacter_sp_BRH_c7a.RAST.CDS.2621, Gracilibacter_sp_BRH_c7a.RAST.CDS.2624, Gracilibacter_sp_BRH_c7a.RAST.CDS.2531, Gracilibacter_sp_BRH_c7a.RAST.CDS.303, Gracilibacter_sp_BRH_c7a.RAST.CDS.2255, Gracilibacter_sp_BRH_c7a.RAST.CDS.304, Gracilibacter_sp_BRH_c7a.RAST.CDS.470, Gracilibacter_sp_BRH_c7a.RAST.CDS.879, Gracilibacter_sp_BRH_c7a.RAST.CDS.343, Gracilibacter_sp_BRH_c7a.RAST.CDS.2000, Gracilibacter_sp_BRH_c7a.RAST.CDS.1426, Gracilibacter_sp_BRH_c7a.RAST.CDS.1400, Gracilibacter_sp_BRH_c7a.RAST.CDS.3392, Gracilibacter_sp_BRH_c7a.RAST.CDS.3746, Gracilibacter_sp_BRH_c7a.RAST.CDS.1112, Gracilibacter_sp_BRH_c7a.RAST.CDS.1250

Subsystem: Glycine, serine, alanine, and threonine metabolism